Generated from BioCyc Pathway/Genome Database (bernardnguyen/RetSynth): L-lysine biosynthesis V
Organism: an organism or community that the file does not name
5 reactions and 10 genes.

1. rxn04660, EC 3.5.1.-
   a [LysW]-C-terminal-L-glutamyl-gamma-L-lysine + H2O ⇌ L-lysine + a [LysW protein]-L-glutamate  (CCO-CYTOSOL)
   Genes: (Saci_0756) or (G-5222)

2. LysW:L-2-aminoadipate ligase (ADP-forming), EC 6.3.2.43
   L-2-aminoadipate + a [LysW protein]-L-glutamate + ATP → a [LysW]-C-terminal-L-glutamyl-gamma-L-2-aminoadipate + ADP + phosphate + H+  (CCO-CYTOSOL)
   Genes: G-5207

3. rxn04657
   a [LysW]-C-terminal-L-glutamyl-gamma-L-2-aminoadipate + ATP → a [LysW]-C-terminal-L-glutamyl-gamma-L-2-aminoadipate 6-phosphate + ADP  (CCO-CYTOSOL)
   Genes: (Saci_0751) or (TTHA1903) or (G-5208)

4. rxn04658, EC 1.2.1.-
   a [LysW]-C-terminal-L-glutamyl-gamma-L-2-aminoadipate 6-phosphate + NADPH + H+ → a [LysW]-C-terminal-L-glutamyl-gamma-L-2-aminoadipate semialdehyde + NADP+ + phosphate  (CCO-CYTOSOL)
   Genes: (Saci_0750) or (G-5282)

5. rxn04659, EC 2.6.1.-
   a [LysW]-C-terminal-L-glutamyl-gamma-L-lysine + 2-oxoglutarate ⇌ a [LysW]-C-terminal-L-glutamyl-gamma-L-2-aminoadipate semialdehyde + L-glutamate  (CCO-CYTOSOL)
   Genes: (Saci_0755) or (TT_C1393)